871324.0 (lanl/friendlyNets): Peptidoglycan biosynthesis
Organism: Bacteroides stercorirosoris
4 reactions and 2 genes.
The model file names no subsystems; reactions are grouped by the subsystem or pathway that their identifiers have in BiGG, VMH, KEGG or MetaCyc, so a group may be only a fragment of its pathway.

1. UDP-N-acetylmuramoyl-L-alanyl-D-glutamyl-L-lysine:alanyl-D-alanine (rxn03141_c0), EC 6.3.2.10
   UDP-N-acetylmuramoyl-L-alanyl-gamma-D-glutamyl-L-lysine + ATP + Ala-Ala => UDPMurAc(oyl-L-Ala-D-gamma-Glu-L-Lys-D-Ala-D-Ala) + ADP + Phosphate + H+  (cytosol)
   Genes: WP_025834605.1

2. Undecaprenyl-diphosphate phosphohydrolase (rxn03901_c0), EC 3.6.1.27
   H2O + Bactoprenyl diphosphate => Phosphate + 2 H+ + Undecaprenylphosphate  (cytosol)
   Genes: WP_073314795.1

3. UDP-N-acetylmuramoyl-L-alanyl-gamma-D-glutamyl-meso-2,6-diaminopimeloyl-D-alanyl-D-alanine:undecaprenyl-phosphate phospho-N-acetylmuramoyl-pentapeptide-transferase (rxn03904_c0), EC 2.7.8.13
   Undecaprenylphosphate + UDP-N-acetylmuramoyl-L-alanyl-D-glutamyl-6-carboxy-L-lysyl-D-alanyl- D-alanine => UMP + Undecaprenyl-diphospho-N-acetylmuramoyl-L-alanyl-D-glutamyl-meso-2-6-diaminopimeloyl-D-alanyl-D-alanine  (cytosol)

4. UDP-N-acetyl-D-glucosamine:undecaprenyl-diphospho-N-acetylmuramoyl-L-alanyl-gamma-D-glutamyl-meso-2,6-diaminopimeloyl-D-alanyl-D-alanine 4-beta-N-acetylglucosaminlytransferase (rxn03408_c0), EC 2.4.1.227
   Undecaprenyl-diphospho-N-acetylmuramoyl-L-alanyl-D-glutamyl-meso-2-6-diaminopimeloyl-D-alanyl-D-alanine + UDP-N-acetylglucosamine => UDP + Undecaprenyl-diphospho-N-acetylmuramoyl--N-acetylglucosamine-L-ala-D-glu-meso-2-6-diaminopimeloyl-D-ala-D-ala  (cytosol)

Genes: WP_025834605.1, WP_073314795.1